One subsystem of Escherichia_albertii_Metacyc (JunGeng/Microbiota-D3), a genome-scale metabolic model of Escherichia albertii: 3 reactions and 3 genes.

1. dUTP diphosphatase;dUTP pyrophosphohydrolase;deoxyuridine 5'-triphosphate nucleotidohydrolase;deoxyuridine triphosphatase, EC 3.6.1.23, 3.6.1.9
   dUTP + H2O -> dUMP + diphosphate + H+  (system)
   Genes: nudI [WP_010330642.1] or WP_077629412.1

2. dCTP pyrophosphohydrolase;dCTP diphosphatase, EC 3.6.1.9, 3.6.1.12, 3.6.1.65
   dCTP + H2O -> dCMP + diphosphate + H+  (system)
   Genes: nudI [WP_010330642.1]

3. 5-hydroxy-CTP diphosphohydrolase
   5-hydroxy-CTP + H2O -> 5-hydroxy-CMP + diphosphate + H+  (system)
   Genes: PS053_RS03835 [WP_000781856.1]

Subsystem: pyrimidine deoxyribonucleotides dephosphorylation